Chlorocyclohexane and chlorobenzene degradation - Labrenzia sp. VG12
KEGG pathway labr00361
Organism: Labrenzia sp. VG12 (Prokaryotes > Bacteria > Alphaproteobacteria > Labrenzia)
Projected from a reference pathway through KEGG orthologs, so not all of it need apply to this organism.
Class: Metabolism > Xenobiotics biodegradation and metabolism

[Reactions]
* 1,3,4,6-Tetrachloro-1,4-cyclohexadiene => 2,4,5-Trichloro-2,5-cyclohexadiene-1-ol. 1,3,4,6-Tetrachloro-1,4-cyclohexadiene + H2O <=> 2,4,5-Trichloro-2,5-cyclohexadiene-1-ol + Hydrochloric acid (R05369, EC 3.8.1.5). Catalysed by haloalkane dehalogenase: CHH27_15495.
* 2,4,5-Trichloro-2,5-cyclohexadiene-1-ol => 2,5-Dichloro-2,5-cyclohexadiene-1,4-diol. 2,4,5-Trichloro-2,5-cyclohexadiene-1-ol + H2O <=> 2,5-Dichloro-2,5-cyclohexadiene-1,4-diol + Hydrochloric acid (R05370, EC 3.8.1.5). Catalysed by haloalkane dehalogenase: CHH27_15495.
* Benzene-1,2,4-triol => 2-Maleylacetate. Benzene-1,2,4-triol + Oxygen <=> 2-Maleylacetate (R03891, EC 1.13.11.37). Catalysed by hydroxyquinol 1,2-dioxygenase: CHH27_10665.
* 2,5-Dichloro-carboxymethylenebut-2-en-4-olide => 2,5-Dichloro-4-oxohex-2-enedioate. 2,5-Dichloro-carboxymethylenebut-2-en-4-olide + H2O <=> 2,5-Dichloro-4-oxohex-2-enedioate (R06835, EC 3.1.1.45). Catalysed by carboxymethylenebutenolidase: CHH27_26350.
* Chloroacetic acid => Glycolate. Chloroacetic acid + H2O <=> Glycolate + Hydrochloric acid (R05287, EC 3.8.1.2, 3.8.1.3). Catalysed by 2-haloacid dehalogenase: CHH27_08860, CHH27_24190; haloacetate dehalogenase: CHH27_25525.
* cis-2-Chloro-4-carboxymethylenebut-2-en-1,4-olide => 2-Chloromaleylacetate. cis-2-Chloro-4-carboxymethylenebut-2-en-1,4-olide + H2O <=> 2-Chloromaleylacetate (R05511, EC 3.1.1.45). Catalysed by carboxymethylenebutenolidase: CHH27_26350.
* trans-4-Carboxymethylenebut-2-en-4-olide => 2-Maleylacetate. trans-4-Carboxymethylenebut-2-en-4-olide + H2O <=> 2-Maleylacetate (R06838, EC 3.1.1.45). Catalysed by carboxymethylenebutenolidase: CHH27_26350.
* cis-4-Carboxymethylenebut-2-en-4-olide => 2-Maleylacetate. cis-4-Carboxymethylenebut-2-en-4-olide + H2O <=> 2-Maleylacetate (R03893, EC 3.1.1.45). Catalysed by carboxymethylenebutenolidase: CHH27_26350.
* Protoanemonin => cis-Acetylacrylate. Protoanemonin + H2O <=> cis-Acetylacrylate (R05510, EC 3.1.1.45). Catalysed by carboxymethylenebutenolidase: CHH27_26350.
* beta-1,2,3,4,5,6-Hexachlorocyclohexane => beta-2,3,4,5,6-Pentachlorocyclohexanol. beta-1,2,3,4,5,6-Hexachlorocyclohexane + H2O <=> beta-2,3,4,5,6-Pentachlorocyclohexanol + Hydrochloric acid (R07669, EC 3.8.1.5). Catalysed by haloalkane dehalogenase: CHH27_15495.
* beta-2,3,4,5,6-Pentachlorocyclohexanol => beta-2,3,5,6-Tetrachloro-1,4-cyclohexanediol. beta-2,3,4,5,6-Pentachlorocyclohexanol + H2O <=> beta-2,3,5,6-Tetrachloro-1,4-cyclohexanediol + Hydrochloric acid (R07670, EC 3.8.1.5). Catalysed by haloalkane dehalogenase: CHH27_15495.
* 2,3,5-Trichlorodienelactone => 2,3,5-Trichloromaleylacetate. 2,3,5-Trichlorodienelactone + H2O <=> 2,3,5-Trichloromaleylacetate (R09136, EC 3.1.1.45). Catalysed by carboxymethylenebutenolidase: CHH27_26350.
